One subsystem of AGORA2 Staphylococcus aureus M0562, a genome-scale metabolic model of Staphylococcus aureus M0562, version 2.01: 5 reactions and 5 genes.

1. Hydroxymethylglutaryl CoA synthase, EC 2.3.3.10
   CoA + H+ + Hydroxymethylglutaryl-CoA <-> Acetoacetyl-CoA + Acetyl-CoA + H2O  (cytosol)
   Genes: UII_RS16375

2. Mevalonate Kinase (ATP) Cytosol
   ATP + (R)-mevalonate -> (R)-5-phosphonatomevalonate(3-) + ADP + H+  (cytosol)
   Genes: UII_RS06615

3. Phosphomevalonate Kinase, Cytosol
   (R)-5-phosphonatomevalonate(3-) + ATP -> (R)-5-Diphosphomevalonate + ADP  (cytosol)
   Genes: UII_RS06625

4. Diphosphomevalonate Decarboxylase, Cytosol
   (R)-5-Diphosphomevalonate + ATP -> ADP + CO2 + Isopentenyl diphosphate + phosphate  (cytosol)
   Genes: UII_RS06620

5. Isopentenyl-Diphosphate D-Isomerase, EC 5.3.3.2
   Isopentenyl diphosphate <-> Dimethylallyl diphosphate  (cytosol)
   Genes: UII_RS15395

Subsystem: Squalene and cholesterol synthesis